A KEGG organism pathway
Organism: Alkalihalophilus pseudofirmus (Prokaryotes > Bacteria > Bacilli > Alkalihalophilus)
Derived from the reference map by orthology, which does not show that the pathway is active here.

Reaction sequence 1:
1. Pyruvate => (S)-2-Acetolactate. (S)-2-Acetolactate + CO2 <=> 2 Pyruvate (R00226, EC 2.2.1.6). Catalysed by acetolactate synthase I/II/III large subunit: ilvB (BpOF4_03025), BpOF4_12525; acetolactate synthase I/III small subunit: ilvH (BpOF4_03020).
2. (S)-2-Acetolactate <=> 3-Hydroxy-3-methyl-2-oxobutanoic acid (R05071, EC 1.1.1.86). Catalysed by ketol-acid reductoisomerase: ilvC (BpOF4_03015).
3. 3-Hydroxy-3-methyl-2-oxobutanoic acid => (R)-2,3-Dihydroxy-3-methylbutanoate. (R)-2,3-Dihydroxy-3-methylbutanoate + NADP+ <=> 3-Hydroxy-3-methyl-2-oxobutanoic acid + NADPH + H+ (R04440, EC 1.1.1.86). Catalysed by ketol-acid reductoisomerase: ilvC.
* Alternative to steps 2-3: (S)-2-Acetolactate => (R)-2,3-Dihydroxy-3-methylbutanoate. (R)-2,3-Dihydroxy-3-methylbutanoate + NADP+ <=> (S)-2-Acetolactate + NADPH + H+ (R04439, EC 1.1.1.86). Catalysed by ketol-acid reductoisomerase: ilvC.
4. (R)-2,3-Dihydroxy-3-methylbutanoate => 3-Methyl-2-oxobutanoic acid. (R)-2,3-Dihydroxy-3-methylbutanoate <=> 3-Methyl-2-oxobutanoic acid + H2O (R04441, EC 4.2.1.9). Catalysed by dihydroxy-acid dehydratase: ilvD (BpOF4_03035), ilvD (BpOF4_10935).
5. 3-Methyl-2-oxobutanoic acid <=> L-Valine. L-Valine + 2-Oxoglutarate <=> 3-Methyl-2-oxobutanoic acid + L-Glutamate (R01214, EC 2.6.1.42). Catalysed by branched-chain amino acid aminotransferase: ilvE (BpOF4_03040).
6. New starting compound: 2-Oxobutanoate => (S)-2-Aceto-2-hydroxybutanoate. Pyruvate + 2-Oxobutanoate <=> (S)-2-Aceto-2-hydroxybutanoate + CO2 (R08648, EC 2.2.1.6). Catalysed by acetolactate synthase I/II/III large subunit: ilvB, BpOF4_12525; acetolactate synthase I/III small subunit: ilvH.
7. (S)-2-Aceto-2-hydroxybutanoate <=> (R)-3-Hydroxy-3-methyl-2-oxopentanoate (R05069, EC 1.1.1.86). Catalysed by ketol-acid reductoisomerase: ilvC.
8. (R)-3-Hydroxy-3-methyl-2-oxopentanoate => (R)-2,3-Dihydroxy-3-methylpentanoate. (R)-2,3-Dihydroxy-3-methylpentanoate + NADP+ <=> (R)-3-Hydroxy-3-methyl-2-oxopentanoate + NADPH + H+ (R05068, EC 1.1.1.86). Catalysed by ketol-acid reductoisomerase: ilvC.
9. (R)-2,3-Dihydroxy-3-methylpentanoate => (S)-3-Methyl-2-oxopentanoic acid. (R)-2,3-Dihydroxy-3-methylpentanoate <=> (S)-3-Methyl-2-oxopentanoic acid + H2O (R05070, EC 4.2.1.9). Catalysed by dihydroxy-acid dehydratase: ilvD.
10. (S)-3-Methyl-2-oxopentanoic acid <=> L-Isoleucine. L-Isoleucine + 2-Oxoglutarate <=> (S)-3-Methyl-2-oxopentanoic acid + L-Glutamate (R02199, EC 2.6.1.42). Catalysed by branched-chain amino acid aminotransferase: ilvE.

Reaction sequence 2:
1. Oxaloacetate + Acetyl-CoA => Citrate. Citrate + CoA <=> Acetyl-CoA + H2O + Oxaloacetate (R00351, EC 2.3.3.1, 2.3.3.5). Catalysed by citrate synthase: citZ (BpOF4_03365).
2. Citrate => Isocitrate. Citrate <=> cis-Aconitate + H2O (R01325, EC 4.2.1.3). Catalysed by aconitate hydratase: citB (BpOF4_19280). Then: Isocitrate <=> cis-Aconitate + H2O (R01900, EC 4.2.1.3). Catalysed by aconitate hydratase: citB. Alternatively: Citrate <=> Isocitrate (R01324, EC 4.2.1.3). Catalysed by aconitate hydratase: citB.
3. Isocitrate => 2-Oxoglutarate. Isocitrate + NADP+ <=> Oxalosuccinate + NADPH + H+ (R01899, EC 1.1.1.42). Catalysed by isocitrate dehydrogenase: icdA (BpOF4_03360). Then: Oxalosuccinate <=> 2-Oxoglutarate + CO2 (R00268, EC 1.1.1.42). Catalysed by isocitrate dehydrogenase: icdA. Alternatively: Isocitrate + NADP+ <=> 2-Oxoglutarate + CO2 + NADPH + H+ (R00267, EC 1.1.1.42). Catalysed by isocitrate dehydrogenase: icdA.

Reaction sequence 3:
1. L-Glutamate => N-Acetyl-L-glutamate. Acetyl-CoA + L-Glutamate <=> CoA + N-Acetyl-L-glutamate (R00259, EC 2.3.1.1). Catalysed by glutamate N-acetyltransferase / amino-acid N-acetyltransferase: argJ (BpOF4_02180).
2. N-Acetyl-L-glutamate => N-Acetyl-L-glutamate 5-phosphate. ATP + N-Acetyl-L-glutamate <=> ADP + N-Acetyl-L-glutamate 5-phosphate (R02649, EC 2.7.2.8). Catalysed by acetylglutamate kinase: argB (BpOF4_02175).
3. N-Acetyl-L-glutamate 5-phosphate => N-Acetyl-L-glutamate 5-semialdehyde. N-Acetyl-L-glutamate 5-semialdehyde + Orthophosphate + NADP+ <=> N-Acetyl-L-glutamate 5-phosphate + NADPH + H+ (R03443, EC 1.2.1.38). Catalysed by N-acetyl-gamma-glutamyl-phosphate reductase: argC (BpOF4_02185).
4. N-Acetyl-L-glutamate 5-semialdehyde => N-Acetylornithine. N-Acetylornithine + 2-Oxoglutarate <=> N-Acetyl-L-glutamate 5-semialdehyde + L-Glutamate (R02283, EC 2.6.1.11). Catalysed by acetylornithine/N-succinyldiaminopimelate aminotransferase: argD (BpOF4_02170).
5. N-Acetylornithine => L-Ornithine. N-Acetylornithine + H2O <=> Acetate + L-Ornithine (R00669, EC 3.5.1.16). Catalysed by acetylornithine deacetylase: yodQ (BpOF4_18590). Alternatively: N-Acetylornithine + L-Glutamate <=> L-Ornithine + N-Acetyl-L-glutamate (R02282, EC 2.3.1.35). Catalysed by glutamate N-acetyltransferase / amino-acid N-acetyltransferase: argJ.

Reaction sequence 4:
1. 3-Methyl-2-oxobutanoic acid + Acetyl-CoA => alpha-Isopropylmalate. alpha-Isopropylmalate + CoA <=> Acetyl-CoA + 3-Methyl-2-oxobutanoic acid + H2O (R01213, EC 2.3.3.13). Catalysed by 2-isopropylmalate synthase: leuA (BpOF4_03010).
2. alpha-Isopropylmalate => (2R,3S)-3-Isopropylmalate. alpha-Isopropylmalate <=> 2-Isopropylmaleate + H2O (R03968, EC 4.2.1.33). Catalysed by 3-isopropylmalate/(R)-2-methylmalate dehydratase large subunit: leuC (BpOF4_03000); 3-isopropylmalate/(R)-2-methylmalate dehydratase small subunit: leuD (BpOF4_02995). Then: (2R,3S)-3-Isopropylmalate <=> 2-Isopropylmaleate + H2O (R04001, EC 4.2.1.33). Catalysed by 3-isopropylmalate/(R)-2-methylmalate dehydratase large subunit: leuC; 3-isopropylmalate/(R)-2-methylmalate dehydratase small subunit: leuD.
3. (2R,3S)-3-Isopropylmalate => 4-Methyl-2-oxopentanoate. (2R,3S)-3-Isopropylmalate + NAD+ <=> (2S)-2-Isopropyl-3-oxosuccinate + NADH + H+ (R04426, EC 1.1.1.85). Catalysed by 3-isopropylmalate dehydrogenase: leuB (BpOF4_03005). Then: 4-Methyl-2-oxopentanoate + CO2 <=> (2S)-2-Isopropyl-3-oxosuccinate (R01652). Non-enzymatic.

Reaction sequence 5:
1. L-Aspartate => 4-Phospho-L-aspartate. ATP + L-Aspartate <=> ADP + 4-Phospho-L-aspartate (R00480, EC 2.7.2.4). Catalysed by aspartate kinase: lysC (BpOF4_03135), yclM (BpOF4_14440), dapG (BpOF4_19665).
2. 4-Phospho-L-aspartate => L-Aspartate 4-semialdehyde. L-Aspartate 4-semialdehyde + Orthophosphate + NADP+ <=> 4-Phospho-L-aspartate + NADPH + H+ (R02291, EC 1.2.1.11). Catalysed by aspartate-semialdehyde dehydrogenase: asd (BpOF4_19670).
3. L-Aspartate 4-semialdehyde => L-2,4-Diaminobutanoate. L-Glutamate + L-Aspartate 4-semialdehyde <=> 2-Oxoglutarate + L-2,4-Diaminobutanoate (R06977, EC 2.6.1.76). Catalysed by diaminobutyrate-2-oxoglutarate transaminase: ectB (BpOF4_10770).
4. L-2,4-Diaminobutanoate => N(gamma)-Acetyldiaminobutyrate. L-2,4-Diaminobutanoate + Acetyl-CoA <=> N(gamma)-Acetyldiaminobutyrate + CoA (R06978, EC 2.3.1.178). Catalysed by L-2,4-diaminobutyric acid acetyltransferase: ectA (BpOF4_10775).
5. N(gamma)-Acetyldiaminobutyrate => Ectoine. N(gamma)-Acetyldiaminobutyrate <=> H2O + Ectoine (R06979, EC 4.2.1.108). Catalysed by L-ectoine synthase: ectC (BpOF4_10765).

Reaction sequence 6 (genes listed for only part of it):
1. Pyruvate => (R)-2-Methylmalate. Reaction R07399. No gene is listed for this step.
2. (R)-2-Methylmalate => 2-Methylmaleate. (R)-2-Methylmalate <=> 2-Methylmaleate + H2O (R03896, EC 4.2.1.35). Catalysed by 3-isopropylmalate/(R)-2-methylmalate dehydratase large subunit: leuC; 3-isopropylmalate/(R)-2-methylmalate dehydratase small subunit: leuD.
3. 2-Methylmaleate => D-erythro-3-Methylmalate. 2-Methylmaleate + H2O <=> D-erythro-3-Methylmalate (R03898, EC 4.2.1.35). Catalysed by 3-isopropylmalate/(R)-2-methylmalate dehydratase large subunit: leuC; 3-isopropylmalate/(R)-2-methylmalate dehydratase small subunit: leuD.
4. D-erythro-3-Methylmalate => 2-Oxobutanoate. 2-Oxobutanoate + CO2 + NADH + H+ <=> D-erythro-3-Methylmalate + NAD+ (R00994, EC 1.1.1.85). Catalysed by 3-isopropylmalate dehydrogenase: leuB.

Further reactions:
* Links 2-Oxoglutarate + L-Phenylalanine and L-Glutamate + Phenylpyruvate. L-Phenylalanine + 2-Oxoglutarate <=> Phenylpyruvate + L-Glutamate (R00694, EC 2.6.1.1). Catalysed by aspartate aminotransferase: aspB (BpOF4_15650); aspartate aminotransferase: aat (BpOF4_18775).
* Links 2-Oxoglutarate + L-Tyrosine and L-Glutamate + 3-(4-Hydroxyphenyl)pyruvate. L-Tyrosine + 2-Oxoglutarate <=> 3-(4-Hydroxyphenyl)pyruvate + L-Glutamate (R00734, EC 2.6.1.1). Catalysed by aspartate aminotransferase: aspB; aspartate aminotransferase: aat.
* 2-Oxoglutarate => Succinyl-CoA. 2 Reduced ferredoxin + Succinyl-CoA + CO2 + 2 H+ <=> 2 Oxidized ferredoxin + 2-Oxoglutarate + CoA (R01197, EC 1.2.7.11, 1.2.7.3). Catalysed by 2-oxoglutarate/2-oxoacid ferredoxin oxidoreductase subunit alpha: porA (BpOF4_19540); 2-oxoglutarate/2-oxoacid ferredoxin oxidoreductase subunit beta: porB (BpOF4_19535).
* 2-Oxoglutarate => Succinyl-CoA. 2-Oxoglutarate + CoA + NAD+ <=> Succinyl-CoA + CO2 + NADH + H+ (R08549, EC 1.2.1.105). Catalysed by 2-oxoglutarate dehydrogenase E1 component: odhA (BpOF4_18925); dihydrolipoyl dehydrogenase: pdhD (BpOF4_01065), bfmBC (BpOF4_01425), pdhD2 (BpOF4_20079); 2-oxoglutarate dehydrogenase E2 component (dihydrolipoamide succinyltransferase): odhB (BpOF4_18920).
* 2-Oxoadipate => Glutaryl-CoA. 2-Oxoadipate + CoA + NAD+ <=> Glutaryl-CoA + CO2 + NADH + H+ (R01933, EC 1.2.1.-). Catalysed by dihydrolipoyl dehydrogenase: pdhD, bfmBC, pdhD2; 2-oxoglutarate dehydrogenase E2 component (dihydrolipoamide succinyltransferase): odhB.
* Pyruvate => Acetyl-CoA. Pyruvate + CoA + NAD+ <=> Acetyl-CoA + CO2 + NADH + H+ (R00209, EC 1.2.1.104). Catalysed by pyruvate dehydrogenase E1 component subunit alpha: pdhA (BpOF4_01080); pyruvate dehydrogenase E1 component subunit beta: pdhB (BpOF4_01075); dihydrolipoyl dehydrogenase: pdhD, bfmBC, pdhD2; pyruvate dehydrogenase E2 component (dihydrolipoyllysine-residue acetyltransferase): pdhC (BpOF4_01070).
* Pyruvate => Acetyl-CoA. 2 Reduced ferredoxin + Acetyl-CoA + CO2 + 2 H+ <=> 2 Oxidized ferredoxin + Pyruvate + CoA (R01196, EC 1.2.7.11). Catalysed by 2-oxoglutarate/2-oxoacid ferredoxin oxidoreductase subunit alpha: porA; 2-oxoglutarate/2-oxoacid ferredoxin oxidoreductase subunit beta: porB.
* 3-Methyl-2-oxobutanoic acid => 2-Methylpropanoyl-CoA. 3-Methyl-2-oxobutanoic acid + CoA + NAD+ <=> 2-Methylpropanoyl-CoA + CO2 + NADH + H+ (R01210, EC 1.2.1.25). Catalysed by 2-oxoisovalerate dehydrogenase E1 component subunit alpha: bfmBAA (BpOF4_01420); 2-oxoisovalerate dehydrogenase E1 component subunit beta: bfmBAB (BpOF4_01415); dihydrolipoyl dehydrogenase: pdhD, bfmBC, pdhD2; 2-oxoisovalerate dehydrogenase E2 component (dihydrolipoyl transacylase): bfmBB (BpOF4_01410).
* 2-Oxobutanoate <=> (S)-2-Aminobutanoate. (S)-2-Aminobutanoate + 2-Oxoglutarate <=> 2-Oxobutanoate + L-Glutamate (R10991, EC 2.6.1.42). Catalysed by branched-chain amino acid aminotransferase: ilvE.
* (S)-3-Methyl-2-oxopentanoic acid => (S)-2-Methylbutanoyl-CoA. (S)-3-Methyl-2-oxopentanoic acid + CoA + NAD+ <=> (S)-2-Methylbutanoyl-CoA + CO2 + NADH + H+ (R03171, EC 1.2.1.25). Catalysed by 2-oxoisovalerate dehydrogenase E1 component subunit alpha: bfmBAA; 2-oxoisovalerate dehydrogenase E1 component subunit beta: bfmBAB; dihydrolipoyl dehydrogenase: pdhD, bfmBC, pdhD2; 2-oxoisovalerate dehydrogenase E2 component (dihydrolipoyl transacylase): bfmBB.
* Oxaloacetate <=> L-Aspartate. L-Aspartate + 2-Oxoglutarate <=> Oxaloacetate + L-Glutamate (R00355, EC 2.6.1.1). Catalysed by aspartate aminotransferase: aspB; aspartate aminotransferase: aat.
* alpha-Isopropylmalate => (2R,3S)-3-Isopropylmalate. (2R,3S)-3-Isopropylmalate <=> alpha-Isopropylmalate (R10170, EC 4.2.1.33). Catalysed by 3-isopropylmalate/(R)-2-methylmalate dehydratase large subunit: leuC; 3-isopropylmalate/(R)-2-methylmalate dehydratase small subunit: leuD.
* (2R,3S)-3-Isopropylmalate => 4-Methyl-2-oxopentanoate. (2R,3S)-3-Isopropylmalate + NAD+ <=> 4-Methyl-2-oxopentanoate + CO2 + NADH + H+ (R10052, EC 1.1.1.85). Catalysed by 3-isopropylmalate dehydrogenase: leuB.
* 4-Methyl-2-oxopentanoate <=> L-Leucine. L-Leucine + 2-Oxoglutarate <=> 4-Methyl-2-oxopentanoate + L-Glutamate (R01090, EC 2.6.1.42). Catalysed by branched-chain amino acid aminotransferase: ilvE.
* 4-Methyl-2-oxopentanoate => 3-Methylbutanoyl-CoA. 4-Methyl-2-oxopentanoate + CoA + NAD+ <=> 3-Methylbutanoyl-CoA + CO2 + NADH + H+ (R01651, EC 1.2.1.25). Catalysed by 2-oxoisovalerate dehydrogenase E1 component subunit alpha: bfmBAA; 2-oxoisovalerate dehydrogenase E1 component subunit beta: bfmBAB; dihydrolipoyl dehydrogenase: pdhD, bfmBC, pdhD2; 2-oxoisovalerate dehydrogenase E2 component (dihydrolipoyl transacylase): bfmBB.
* 2-(2'-Methylthio)ethylmalic acid <=> 3-(2'-Methylthio)ethylmalic acid (R08620, EC 4.2.1.170). Catalysed by 3-isopropylmalate/(R)-2-methylmalate dehydratase large subunit: leuC.
* Links 2-Oxo-5-methylthiopentanoic acid and Homomethionine. 2-Oxo-5-methylthiopentanoic acid + L-Amino acid <=> Homomethionine + 2-Oxo acid (R08622, EC 2.6.1.-). Catalysed by branched-chain amino acid aminotransferase: ilvE.
* 2-(3'-Methylthio)propylmalic acid <=> 3-(3'-Methylthio)propylmalic acid (R08624, EC 4.2.1.170). Catalysed by 3-isopropylmalate/(R)-2-methylmalate dehydratase large subunit: leuC.
* Links 2-Oxo-6-methylthiohexanoic acid and Dihomomethionine. 2-Oxo-6-methylthiohexanoic acid + L-Amino acid <=> Dihomomethionine + 2-Oxo acid (R08626, EC 2.6.1.-). Catalysed by branched-chain amino acid aminotransferase: ilvE.
* 2-(4'-Methylthio)butylmalic acid <=> 3-(4'-Methylthio)butylmalic acid (R08628, EC 4.2.1.170). Catalysed by 3-isopropylmalate/(R)-2-methylmalate dehydratase large subunit: leuC.
* 2-(5'-Methylthio)pentylmalic acid <=> 3-(5'-Methylthio)pentylmalic acid (R08634, EC 4.2.1.170). Catalysed by 3-isopropylmalate/(R)-2-methylmalate dehydratase large subunit: leuC.
* 2-(6'-Methylthio)hexylmalic acid <=> 3-(6'-Methylthio)hexylmalic acid (R08641, EC 4.2.1.170). Catalysed by 3-isopropylmalate/(R)-2-methylmalate dehydratase large subunit: leuC.
* 2-(7'-Methylthio)heptylmalic acid <=> 3-(7'-Methylthio)heptylmalic acid (R08645, EC 4.2.1.170). Catalysed by 3-isopropylmalate/(R)-2-methylmalate dehydratase large subunit: leuC.

The pathway described above: 2-Oxocarboxylic acid metabolism - Alkalihalophilus pseudofirmus
KEGG pathway bpf01210
Class: Pathway map

2-Oxocarboxylic acids, also called 2-oxo acids and alpha-keto acids, are the most elementary set of metabolites that includes pyruvate (2-oxopropanoate), 2-oxobutanoate, oxaloacetate (2-oxosuccinate) and 2-oxoglutarate. This diagram illustrates the architecture of chain extension and modification reaction modules for 2-oxocarboxylic acids. The chain extension module RM001 is a tricarboxylic pathway where acetyl-CoA derived carbon is used to extend the chain length by one. The chain modification modules RM002 (including RM032) and RM033, together with a reductive amination step (RC00006 or RC00036), generate basic and branched-chain amino acids, respectively. The modification module RM030 is used in the biosynthesis of glucosinolates, a class of plant secondary metabolites, for conversion to oxime followed by addition of thio-glucose moiety. Furthermore, the chain extension from 2-oxoadipate to 2-oxosuberate is followed by coenzyme B biosynthesis in methonogenic archaea.

Modules complete in this genome:
* Valine/isoleucine biosynthesis, pyruvate => valine / 2-oxobutanoate => isoleucine (M00019)
* Ornithine biosynthesis, glutamate => ornithine (M00028)
* Ectoine biosynthesis, aspartate => ectoine (M00033)
* Citrate cycle, first carbon oxidation, oxaloacetate => 2-oxoglutarate (M00010)
* Citrate cycle, second carbon oxidation, 2-oxoglutarate => oxaloacetate (M00011)
* Leucine biosynthesis, 2-oxoisovalerate => 2-oxoisocaproate (M00432)
* Pyruvate oxidation, pyruvate => acetyl-CoA (M00307)
